Cardiolipin Biosynthesis CL(a-13:0/i-14:0/i-15:0/25:0) (SMP0499474, PW524923)

Organism: Mus musculus
Category: Metabolite Pathway / Metabolic
Propagated by homology from PW398320

Summary
Cardiolipin (CL) is an important component of the inner mitochondrial membrane where it constitutes about 20% of the total lipid composition. It is essential for the optimal function of numerous enzymes that are involved in mitochondrial energy metabolism (Wikipedia). Cardiolipin biosynthesis occurs mainly in the mitochondria, but there also exists an alternative synthesis route for CDP-diacylglycerol that takes place in the endoplasmic reticulum. This second route may supplement this pathway. All membrane-localized enzymes are coloured dark green in the image. First, dihydroxyacetone phosphate (or glycerone phosphate) from glycolysis is used by the cytosolic enzyme glycerol-3-phosphate dehydrogenase [NAD(+)] to synthesize sn-glycerol 3-phosphate. Second, the mitochondrial outer membrane enzyme glycerol-3-phosphate acyltransferase esterifies an acyl-group to the sn-1 position of sn-glycerol 3-phosphate to form 1-acyl-sn-glycerol 3-phosphate (lysophosphatidic acid or LPA). Third, the enzyme 1-acyl-sn-glycerol-3-phosphate acyltransferase converts LPA into phosphatidic acid (PA or 1,2-diacyl-sn-glycerol 3-phosphate) by esterifying an acyl-group to the sn-2 position of the glycerol backbone. PA is then transferred to the inner mitochondrial membrane to continue cardiolipin synthesis. Fourth, magnesium-dependent phosphatidate cytidylyltransferase catalyzes the conversion of PA into CDP-diacylglycerol. Fifth, CDP-diacylglycerol--glycerol-3-phosphate 3-phosphatidyltransferase synthesizes phosphatidylglycerophosphate (PGP). Sixth, phosphatidylglycerophosphatase and protein-tyrosine phosphatase dephosphorylates PGP to form phosphatidylglycerol (PG). Last, cardiolipin synthase catalyzes the synthesis of cardiolipin by transferring a phosphatidyl group from a second CDP-diacylglycerol to PG. It requires a divalent metal cation cofactor.

Reactions among these elements
1. Dihydroxyacetone phosphate + NADH => Glycerol 3-phosphate + NAD; catalysed by Glycerol-3-phosphate dehydrogenase [NAD(+)], cytoplasmic (Gpd1)
2. Anteisotridecanoyl-CoA + Glycerol 3-phosphate => Coenzyme A + LysoPA(a-13:0/0:0); catalysed by Glycerol-3-phosphate acyltransferase
3. LysoPA(a-13:0/0:0) + Isotetradecanoyl-CoA => PA(a-13:0/i-14:0) + Coenzyme A; catalysed by 1-Acyl-sn-glycerol-3-phosphate acyltransferase epsilon
4. Cytidine triphosphate + PA(a-13:0/i-14:0) => Pyrophosphate + CDP-DG(a-13:0/i-14:0); catalysed by Phosphatidate cytidylyltransferase 2
5. CDP-DG(a-13:0/i-14:0) + Glycerol 3-phosphate => PGP(a-13:0/i-14:0) + Cytidine monophosphate; catalysed by CDP-diacylglycerol--glycerol-3-phosphate 3-phosphatidyltransferase, mitochondrial

Proteins
Glycerol-3-phosphate dehydrogenase [NAD(+)], cytoplasmic (Gpd1, P13707); Glycerol-3-phosphate dehydrogenase [NAD(+)], cytoplasmic (Gpd1, Q5DTS5); 1-Acyl-sn-glycerol-3-phosphate acyltransferase epsilon (Agpat5, Q9D1E8); 1-acyl-sn-glycerol-3-phosphate acyltransferase epsilon (Agpat5, Q8CGN6); Phosphatidate cytidylyltransferase 2 (Cds2, Q99L43); Phosphatidate cytidylyltransferase 2 (Cds2, Q6NSU1); CDP-diacylglycerol--glycerol-3-phosphate 3-phosphatidyltransferase, mitochondrial (Pgs1, Q8BHF7); CDP-diacylglycerol--glycerol-3-phosphate 3-phosphatidyltransferase, mitochondrial (Pgs1, Q8R4R7); Phosphatidylglycerophosphatase and protein-tyrosine phosphatase 1 (Ptpmt1, Q66GT5); Phosphatidylglycerophosphatase and protein-tyrosine phosphatase 1 (Ptpmt1, Q9D622); Glycerol-3-phosphate acyltransferase; Cardiolipin synthase

Genes in the diagram
Gpam, Crls1

Metabolites
Anteisotridecanoyl-CoA; CDP-DG(a-13:0/i-14:0); Coenzyme A; Cytidine monophosphate; Cytidine triphosphate; Dihydroxyacetone phosphate; Glycerol 3-phosphate; Hydrogen Ion; Isotetradecanoyl-CoA; LysoPA(a-13:0/0:0); NAD; NADH; PA(a-13:0/i-14:0); PG(16:0/16:0); PGP(a-13:0/i-14:0); Phosphate; Pyrophosphate; Water

References
PMID 3027100, PMID 3755721, PMID 3015943, PMID 1721057, PMID 16682971, PMID 16141072